One subsystem of GCF_001422545 (apachecolab/GEM-Generation-Pipeline), a genome-scale metabolic model of an organism or community that the file does not name: 3 reactions and 4 genes.
The model file names no subsystems; reactions are grouped by the subsystem or pathway that their identifiers have in BiGG, VMH, KEGG or MetaCyc, so a group may be only a fragment of its pathway.

1. Anthranilate synthase 2, EC 4.1.3.27
   Chorismate + Ammonium → Anthranilate + H2O + H+ + Pyruvate  (cytosol)
   Genes: WP_056851102.1 or (WP_056851101.1 and WP_056851102.1)
   KEGG R00985; MetaNetX MNXR95844

2. L-Arogenate hydro-lyase, EC 4.2.1.51, 4.2.1.91
   L-Arogenate → CO2 + H2O + L-Phenylalanine  (cytosol)
   Genes: WP_056850373.1
   Rhea 12536, 12537; KEGG R00691; MetaNetX MNXR95958

3. C4HP
   3-(4-Hydroxyphenyl)pyruvate + H+ ⇌ 4-Hydroxyphenylacetaldehyde + CO2  (cytosol)
   Genes: WP_056848265.1

Genes: WP_056851102.1, WP_056851101.1, WP_056850373.1, WP_056848265.1

Subsystem: Phenylalanine, tyrosine and tryptophan biosynthesis